Biotin metabolism in Staphylococcus aureus A6300
Subsystem of AGORA2 Staphylococcus aureus A6300, a genome-scale metabolic model of Staphylococcus aureus A6300, version 2.01. It holds 4 reactions and 5 genes.

1. 8-amino-7-oxononanoate synthase (AOXSr), EC 2.3.1.47
   L-alanine + H+ + Pimeloyl-CoA <=> 8-Amino-7-oxononanoate + CO2 + CoA  (cytosol)

2. adenosylmethionine-8-amino-7-oxononanoate transaminase (AMAOTr), EC 2.6.1.62
   8-Amino-7-oxononanoate + S-Adenosyl-L-methionine <=> S-Adenosyl-4-methylthio-2-oxobutanoate + 7,8-Diaminononanoate  (cytosol)
   Genes: 553571.3.1498.peg

3. biotin-carboxyl-carrier-protein:carbon-dioxide ligase (ADP-forming) (BTNCLi)
   Holocarboxylase (biotin covalent bound to Lys residue of apoC) + ATP + Bicarbonate => ADP + Carboxybiotin-carboxyl-carrier protein + H+ + phosphate  (cytosol)
   Genes: SAIG_RS13835 and SAIG_RS16775 and unknown gene and SAIG_RS13840

4. Biotin synthase (BTS4), EC 2.8.1.6
   S-Adenosyl-L-methionine + Dethiobiotin + Sulfur => Biotin + 5-Deoxyadenosine + H+ + L-methionine  (cytosol)
   Genes: 553571.3.1499.peg